output (mishakula-group/BioEMMA_article): mevalonate pathway III (archaea)
Organism: an organism or community that the file does not name
4 reactions and 6 genes.

reaction | equation | compartment | EC | gene rule | PMID
rxn00178_c0: Acetyl-CoA:acetyl-CoA C-acetyltransferase | 2 Acetyl-CoA ⇌ CoA + Acetoacetyl-CoA | cytosol | 2.3.1.16, 2.3.1.9 | GJPNBCKF_00898 or GJPNBCKF_00947 or GJPNBCKF_01068 or GJPNBCKF_03123 or GJPNBCKF_03967 | -
rxn00830_c0: Isopentenyl-diphosphate delta3-delta2-isomerase | Isopentenyldiphosphate ⇌ DMAPP | cytosol | 5.3.3.2 | GJPNBCKF_02356 | -
rxn00874_c0: butanoyl-CoA:acetyl-CoA C-butanoyltransferase | Acetyl-CoA + Butyryl-CoA ⇌ CoA + 3-Oxohexanoyl-CoA | cytosol | 2.3.1.16, 2.3.1.9 | GJPNBCKF_00898 or GJPNBCKF_00947 or GJPNBCKF_01068 or GJPNBCKF_03123 or GJPNBCKF_03967 | -
rxn13773_c0: Isopentenyl phosphate isomerase | Isopentenyl phosphate ⇌ DMAP | cytosol | 5.3.3.2 | GJPNBCKF_02356 | -